Nitrogen metabolism in Clostridium cellulolyticum (strain ATCC 35319 / DSM 5812 / JCM 6584 / H10)
Subsystem of Path2Models BMID000000140414, a genome-scale metabolic model of Clostridium cellulolyticum (strain ATCC 35319 / DSM 5812 / JCM 6584 / H10). It holds 12 reactions and 19 genes.
The model assigns no subsystems; reactions are grouped by the KEGG pathway of their KEGG reaction, so a group may be only a fragment of its pathway. Arrows are two-way because the pipeline did not curate directions.

1. L-Glutamate:ammonia ligase (ADP-forming) (MNXR32767_i), EC 6.3.1.2
   H(+) + L-glutamine zwitterion + ADP + phosphate <=> NH4(+) + ATP + L-glutamate  (intracellular)
   Genes: Ccel_0561 or MetaCyc_GJET_576_MONOMER

2. L-Glutamate:NADP+ oxidoreductase (transaminating) (MNXR31609_i), EC 1.4.1.13
   H(+) + 2-oxoglutarate + L-glutamine zwitterion + NADPH <=> NADP(+) + 2 L-glutamate  (intracellular)
   Genes: Ccel_2545 or Ccel_1965 or Ccel_2430 or MetaCyc_GJET_2601_MONOMER

3. L-glutamate:NAD+ oxidoreductase (transaminating) (MNXR31608_i), EC 1.4.1.14
   H(+) + NADH(2-) + 2-oxoglutarate + L-glutamine zwitterion <=> NAD(+) + 2 L-glutamate  (intracellular)
   Genes: Ccel_2545 or Ccel_1965 or Ccel_2430 or MetaCyc_GJET_2601_MONOMER

4. L-Glutamate:NADP+ oxidoreductase (deaminating) (MNXR33333_i), EC 1.4.1.13, 1.4.1.2, 1.4.1.3, 1.4.1.4
   H2O + NADP(+) + L-glutamate <=> H(+) + NH4(+) + 2-oxoglutarate + NADPH  (intracellular)
   Genes: Ccel_2430 or Ccel_1965 or Ccel_2545 or MetaCyc_GJET_2487_MONOMER or MetaCyc_GJET_2601_MONOMER

5. L-glutamate:NAD+ oxidoreductase (deaminating) (MNXR32818_i), EC 1.4.1.2, 1.4.1.3, 1.4.1.4
   H2O + NAD(+) + L-glutamate <=> H(+) + NADH(2-) + NH4(+) + 2-oxoglutarate  (intracellular)
   Genes: Ccel_2430 or Ccel_1965 or Ccel_2545

6. L-glutamate:ferredoxin oxidoreductase (transaminating) (MNXR35431_i), EC 1.4.7.1
   2 H(+) + 2 reduced ferredoxin + 2-oxoglutarate + L-glutamine zwitterion <=> 2 oxidized ferredoxin + 2 L-glutamate  (intracellular)
   Genes: MetaCyc_GJET_2601_MONOMER

7. reduced ferredoxin:dinitrogen oxidoreductase (ATP-hydrolysing) (MNXR56267_i), EC 1.18.6.1
   8 H(+) + 8 reduced ferredoxin + 16 H2O + 16 ATP + dinitrogen <=> 2 NH4(+) + 8 oxidized ferredoxin + 16 ADP + 16 phosphate + H2  (intracellular)
   Genes: Ccel_1614 or Ccel_1616 or MetaCyc_GJET_1651_MONOMER or MetaCyc_GJET_1652_MONOMER

8. Reduced flavodoxin:dinitrogen oxidoreductase (ATP-hydrolysing) (MNXR59798_i), EC 1.19.6.1
   H2O + ATP + 6 a reduced flavodoxin + dinitrogen <=> 2 NH4(+) + 6 an oxidized flavodoxin + ADP + phosphate  (intracellular)
   Genes: Ccel_1614 or Ccel_1616

9. Nitrile aminohydrolase (MNXR14622_i), EC 3.5.5.1, 3.5.5.2, 3.5.5.5, 3.5.5.7
   2 H2O + a nitrile <=> NH4(+) + fatty acid anion  (intracellular)
   Genes: MetaCyc_GJET_1758_MONOMER

10. Carbon-dioxide:ammonia ligase (ADP-forming,carbamate-phosphorylating) (MNXR6370_i), EC 6.3.4.16
   3 H(+) + carbamoyl phosphate(2-) + 2 ADP + phosphate <=> CO(2) + NH4(+) + H2O + 2 ATP  (intracellular)
   Genes: MetaCyc_GJET_635_MONOMER or MetaCyc_GJET_636_MONOMER or MetaCyc_GJET_2973_MONOMER or MetaCyc_GJET_2974_MONOMER

11. carbonate hydro-lyase (carbon-dioxide-forming) (MNXR2856_i), EC 1.6.5.4, 4.2.1.1
   H(+) + bicarbonate <=> CO(2) + H2O  (intracellular)
   Genes: Ccel_0844

12. ammonia:NAD+ oxidoreductase (MNXR7368_i), EC 1.7.1.10, 1.7.99.1
   2 H(+) + NADH(2-) + hydroxylamine <=> NH4(+) + H2O + NAD(+)  (intracellular)
   Genes: MetaCyc_GJET_770_MONOMER or MetaCyc_GJET_1453_MONOMER